Squalene and cholesterol synthesis in Enterococcus faecium E1644
Subsystem of AGORA2 Enterococcus faecium E1644, a genome-scale metabolic model of Enterococcus faecium E1644, version 2.01. It holds 5 reactions and 5 genes.

reaction | equation | compartment | EC | gene rule | PMID
HMGCOAS: Hydroxymethylglutaryl CoA synthase | CoA + H+ + Hydroxymethylglutaryl-CoA <-> Acetoacetyl-CoA + Acetyl-CoA + H2O | cytosol | 2.3.3.10 | OM3_RS11355 | -
MEVK1c: Mevalonate Kinase (ATP) Cytosol | ATP + (R)-mevalonate -> (R)-5-phosphonatomevalonate(3-) + ADP + H+ | cytosol | - | OM3_RS07635 | -
PMEVKc: Phosphomevalonate Kinase, Cytosol | (R)-5-phosphonatomevalonate(3-) + ATP -> (R)-5-Diphosphomevalonate + ADP | cytosol | - | OM3_RS07625 | -
DPMVDc: Diphosphomevalonate Decarboxylase, Cytosol | (R)-5-Diphosphomevalonate + ATP -> ADP + CO2 + Isopentenyl diphosphate + phosphate | cytosol | - | OM3_RS07630 | -
IPDDI: Isopentenyl-Diphosphate D-Isomerase | Isopentenyl diphosphate <-> Dimethylallyl diphosphate | cytosol | 5.3.3.2 | OM3_RS07620 | -

Genes: OM3_RS07630, OM3_RS11355, OM3_RS07620, OM3_RS07635, OM3_RS07625